One subsystem of Geobacter sulfurreducens KN400 (jmcamza/biotech-strains-gems), a genome-scale metabolic model of Geobacter sulfurreducens KN400: 6 reactions and 4 genes.
The model file names no subsystems; reactions are grouped by the subsystem or pathway that their identifiers have in BiGG, VMH, KEGG or MetaCyc, so a group may be only a fragment of its pathway.

1. Mn(IV) Reductase
   Mn4+ + 2 Outer Membrane Cytochrome c reduced (high potential) -> Mn2+ + 2 Outer Membrane Cytochrome c type oxidized (high potential)  (extracellular space)
   Genes: WP_010942718.1

2. Vanadium(V) reductase
   Outer Membrane Cytochrome c reduced (high potential) + Vanadium(V) -> Outer Membrane Cytochrome c type oxidized (high potential) + Vanadium(IV)  (extracellular space)
   Genes: WP_010942718.1

3. Fe (III) Reductase: G sulfurreducens
   Fe3+ + Outer Membrane Cytochrome c reduced (high potential) -> Fe2+ + Outer Membrane Cytochrome c type oxidized (high potential)  (extracellular space)
   Genes: WP_010942718.1 or WP_010943544.1 or WP_014552010.1 or WP_014552022.1

4. Tc(VII)Fe reductase
   3 Fe2+ + Technetium(VII) -> 3 Fe3+ + Technetium(IV)  (extracellular space)
   Genes: WP_010942718.1

5. Tc(VII)U reductase
   2 Technetium(VII) + 3 Uranium(IV) -> 2 Technetium(IV) + 3 Uranium(VI)  (extracellular space)
   Genes: WP_010942718.1

6. U(VI) reductase
   2 Outer Membrane Cytochrome c reduced (high potential) + Uranium(VI) -> 2 Outer Membrane Cytochrome c type oxidized (high potential) + Uranium(IV)  (extracellular space)
   Genes: WP_010942718.1

Genes: WP_010942718.1, WP_010943544.1, WP_014552010.1, WP_014552022.1

Subsystem: Metal Respiration